One subsystem of bin_19 (msysbio/microbetag), a genome-scale metabolic model of an organism or community that the file does not name: 6 reactions and 1 gene.
The model file names no subsystems; reactions are grouped by the subsystem or pathway that their identifiers have in BiGG, VMH, KEGG or MetaCyc, so a group may be only a fragment of its pathway.

1. Palmitoyl CoA desaturase  n C160CoA   n C161CoA, EC 1.14.19.1
   H+ + Nicotinamide adenine dinucleotide phosphate - reduced + O2 + Palmitoyl-CoA (n-C16:0CoA) → 2 H2O + Hexadecenoyl-CoA (n-C16:1CoA) + Nicotinamide adenine dinucleotide phosphate  (cytosol)
   Genes: c_000000000005_409470_410402__

2. Stearoyl CoA desaturase  n C180CoA   n C181CoA, EC 1.14.19.1
   H+ + Nicotinamide adenine dinucleotide phosphate - reduced + O2 + Stearoyl-CoA (n-C18:0CoA) → 2 H2O + Nicotinamide adenine dinucleotide phosphate + Octadecenoyl-CoA (n-C18:1CoA)  (cytosol)
   Genes: c_000000000005_409470_410402__

3. Fatty acid oxidation (tetradecanoate)
   ATP + 7 Coenzyme A + 6 Flavin adenine dinucleotide oxidized + 6 H2O + 6 Nicotinamide adenine dinucleotide + Tetradecanoate (n-C14:0) → 7 Acetyl-CoA + AMP + 6 Flavin adenine dinucleotide reduced + 6 H+ + 6 Nicotinamide adenine dinucleotide - reduced + Diphosphate  (cytosol)

4. FAO11
   ATP + 8 Coenzyme A + 6 Flavin adenine dinucleotide oxidized + 7 H2O + Hexadecenoate (n-C16:1) + 7 Nicotinamide adenine dinucleotide → 8 Acetyl-CoA + AMP + 6 Flavin adenine dinucleotide reduced + 7 H+ + 7 Nicotinamide adenine dinucleotide - reduced + Diphosphate  (cytosol)

5. PLIPA1E160, EC 3.1.1.32
   H2O + Phosphatidylethanolamine (dihexadecanoyl, n-C16:0) → 2-Acyl-sn-glycero-3-phosphoethanolamine (n-C16:0) + H+ + Hexadecanoate (n-C16:0)  (cytosol)

6. PLIPA1E180, EC 3.1.1.32
   H2O + Phosphatidylethanolamine (dioctadecanoyl, n-C18:0) → 2-Acyl-sn-glycero-3-phosphoethanolamine (n-C18:0) + H+ + Octadecanoate (n-C18:0)  (cytosol)

Subsystem: Fatty Acid Metabolism